One subsystem of AGORA2 Shigella flexneri 2002017, a genome-scale metabolic model of Shigella flexneri 2002017, version 2.01: 10 reactions and 13 genes.

- 6-Phospho-D-galactose <-> D-Tagatose 6-phosphate in the cytosol. galactose-6-phosphate isomerase (EC 5.3.1.26), encoded by g.2556.peg.5147.
- Galactitol 1-phosphate + NAD+ <-> H+ + NADH + D-Tagatose 6-phosphate in the cytosol. Galactitol-1-phosphate dehydrogenase (EC 1.1.1.251), encoded by g.2556.peg.1090 or g.2556.peg.1090.
- D-Galactonate -> 2-Dehydro-3-deoxy-D-galactonate + H2O in the cytosol. galactonate dehydratase (EC 4.2.1.6), encoded by (g.2556.peg.3502 or g.2556.peg.3097) or (g.2556.peg.3502 or g.2556.peg.3097).
- 2-Dehydro-3-deoxy-D-galactonate + ATP -> 2-Dehydro-3-deoxy-D-galactonate 6-phosphate + ADP + H+ in the cytosol. 2-dehydro-3-deoxygalactonokinase (EC 2.7.1.58), encoded by g.2556.peg.3901.
- 2-Dehydro-3-deoxy-D-galactonate 6-phosphate <-> Glyceraldehyde 3-phosphate + Pyruvate in the cytosol. 2-dehydro-3-deoxy-6-phosphogalactonate aldolase (EC 4.1.2.21), encoded by g.2556.peg.3684 or g.2556.peg.2716.
- D-Tagatose 1,6-biphosphate <-> Dihydroxyacetone phosphate + Glyceraldehyde 3-phosphate in the cytosol. Tagatose-bisphosphate aldolase (EC 4.1.2.40), encoded by g.2556.peg.1877.
- ATP + D-Galactose -> ADP + D-galactopyranose 1-phosphate + H+ in the cytosol. Galactokinase (EC 2.7.1.6), encoded by g.2556.peg.5245.
- D-galactopyranose 1-phosphate + H+ + UTP <-> Diphosphate + UDP-D-galactose(2-) in the cytosol. Galactose-1-Phosphate Uridylyltransferase (EC 2.7.7.10, 2.7.7.64), encoded by g.2556.peg.5099.
- UDPglucose <-> UDP-D-galactose(2-) in the cytosol. UDPglucose 4-Epimerase (EC 5.1.3.2), encoded by g.2556.peg.5325.
- D-Glucose 1-phosphate + H+ + UTP <-> Diphosphate + UDPglucose in the cytosol. UTP-Glucose-1-Phosphate Uridylyltransferase (EC 2.7.7.9), encoded by g.2556.peg.311 or g.2556.peg.1380.

Subsystem: Galactose metabolism